AGORA2 Escherichia coli KTE5: Methane metabolism
Organism: Escherichia coli KTE5
5 reactions and 6 genes.

reaction | equation | compartment | EC | gene rule | PMID
6-phospho-3-hexuloisomerase | D-arabino-6-Phospho-hex-3-ulose <=> D-Fructose 6-phosphate | cytosol | 5.3.1.27 | WP_000339041.1 or (WP_001149592.1 or WCE_RS05975) | -
alpha,beta-Dihydroxyethyl-TPP:formaldehyde glycolaldehydetransferase | alpha,beta-Dihydroxyethyl-ThDP + formaldehyde <=> glycerone + H+ + Thiamine diphosphate | cytosol | - | WP_000006815.1 | -
D-Xylulose-5-phosphate:formaldehyde glycolaldehydetransferase | formaldehyde + D-xylulose 5-phosphate(2-) <=> glycerone + Glyceraldehyde 3-phosphate | cytosol | - | WP_000006815.1 | -
formaldehyde dehydrogenase | hydroxymethylglutathione + NAD+ <=> S-formylglutathionate(1-) + H+ + NADH | cytosol | 1.1.1, 1.1.1.284 | WCE_RS24020 or WP_000842109.1 | -
S-(hydroxymethyl)glutathione:NADP+ oxidoreductase | S-(hydroxymethyl)glutathione(1-) + NADP+ <=> S-formylglutathionate(1-) + H+ + NADPH | cytosol | 1.1.1.284 | WCE_RS24020 or WP_000842109.1 | -